One subsystem of Gut microbiome atlas model msp_0392, a genome-scale metabolic model of Firmicutes bacterium CAG:238 (metagenomic species pangenome msp_0392): 64 reactions.
The model file names no subsystems; reactions are grouped by the subsystem or pathway that their identifiers have in BiGG, VMH, KEGG or MetaCyc, so a group may be only a fragment of its pathway.

1. ATP phosphohydrolase (protein-secreting), EC 3.6.1.3, 3.6.1.5, 3.6.1.8, 3.6.1.15, 3.6.3.1, 3.6.3.2, 3.6.3.3, 3.6.3.4, 3.6.3.5, 3.6.3.6, 3.6.3.7, 3.6.3.8, 3.6.3.9, 3.6.3.10, 3.6.3.11, 3.6.3.12, 3.6.3.14, 3.6.3.15, 3.6.3.16, 3.6.3.17, 3.6.3.18, 3.6.3.19, 3.6.3.20, 3.6.3.21, 3.6.3.22, 3.6.3.23, 3.6.3.24, 3.6.3.25, 3.6.3.26, 3.6.3.27, 3.6.3.28, 3.6.3.29, 3.6.3.30, 3.6.3.31, 3.6.3.32, 3.6.3.33, 3.6.3.34, 3.6.3.35, 3.6.3.36, 3.6.3.37, 3.6.3.38, 3.6.3.39, 3.6.3.40, 3.6.3.41, 3.6.3.42, 3.6.3.43, 3.6.3.44, 3.6.3.46, 3.6.3.47, 3.6.3.48, 3.6.3.49, 3.6.3.50, 3.6.3.51, 3.6.3.52, 3.6.3.53, 3.6.4.1, 3.6.4.2, 3.6.4.3, 3.6.4.4, 3.6.4.5, 3.6.4.6, 3.6.4.7, 3.6.4.8, 3.6.4.9, 3.6.4.10, 3.6.4.11, 3.6.1.-
   H2O + ATP -> ADP + Phosphate + H+  (cytosol)

2. ATP pyrophosphate-lyase (cyclizing), EC 4.6.1.1
   ATP -> PPi + cAMP  (cytosol)

3. ATP:AMP phosphotransferase, EC 2.7.4.3
   ATP + AMP <-> 2 ADP  (cytosol)

4. ATP:carbamate phosphotransferase, EC 2.7.2.2
   ATP + CO2 + NH3 <-> ADP + H+ + Carbamoylphosphate  (cytosol)

5. AMP phosphoribohydrolase, EC 3.2.2.4
   H2O + AMP <-> ribose-5-phosphate + Adenine  (cytosol)

6. AMP:pyrophosphate phosphoribosyltransferase, EC 2.4.2.7, 2.4.2.8
   PRPP + Adenine -> PPi + AMP  (cytosol)

7. Adenosine ribohydrolase, EC 3.2.2.1, 3.2.2.7, 3.2.2.8
   H2O + Adenosine <-> D-Ribose + Adenine  (cytosol)

8. Guanosine ribohydrolase, EC 3.2.2.1, 3.2.2.8
   H2O + Guanosine <-> D-Ribose + Guanine  (cytosol)

9. Inosine ribohydrolase, EC 3.2.2.1, 3.2.2.2, 3.2.2.8
   H2O + Inosine <-> D-Ribose + HYXN  (cytosol)

10. Xanthosine ribohydrolase, EC 3.2.2.1, 3.2.2.8
   H2O + Xanthosine <-> D-Ribose + XAN  (cytosol)

11. XMP:pyrophosphate phosphoribosyltransferase, EC 2.4.2.22, 2.4.2.8
   PRPP + XAN -> PPi + XMP  (cytosol)

12. IMP:NAD+ oxidoreductase, EC 1.1.1.205
   H2O + NAD + IMP <-> NADH + H+ + XMP  (cytosol)

13. Xanthosine-5'-phosphate:ammonia ligase (AMP-forming), EC 6.3.4.1, 6.3.5.2
   ATP + NH3 + XMP <-> PPi + AMP + H+ + GMP  (cytosol)

14. ATP:(d)GMP phosphotransferase, EC 2.7.4.8
   ATP + GMP <-> ADP + GDP  (cytosol)

15. Guanosine 5'-monophosphate phosphohydrolase, EC 3.1.3.5, 3.1.3.5
   H2O + GMP -> Phosphate + H+ + Guanosine  (cytosol)

16. guanosine:orthophosphate ribosyltransferase, EC 2.4.2.1, 2.4.2.15
   Phosphate + H+ + Guanosine <-> Guanine + Ribose 1-phosphate  (cytosol)

17. GMP:pyrophosphate phosphoribosyltransferase, EC 2.4.2.7, 2.4.2.8, 2.4.2.22
   PRPP + Guanine -> PPi + GMP  (cytosol)

18. Guanine aminohydrolase, EC 3.5.4.3
   H2O + H+ + Guanine -> NH3 + XAN  (cytosol)

19. Xanthosine:orthophosphate ribosyltransferase, EC 2.4.2.1
   Phosphate + H+ + Xanthosine <-> XAN + Ribose 1-phosphate  (cytosol)

20. Adenosine:orthophosphate ribosyltransferase, EC 2.4.2.1
   Phosphate + H+ + Adenosine <-> Adenine + Ribose 1-phosphate  (cytosol)

21. Deoxyadenosine:orthophosphate ribosyltransferase, EC 2.4.2.1, 2.4.2.4
   Phosphate + H+ + Deoxyadenosine <-> Adenine + deoxyribose-1-phosphate  (cytosol)

22. Deoxyguanosine:orthophosphate ribosyltransferase, EC 2.4.2.1, 2.4.2.4
   Phosphate + H+ + Deoxyguanosine <-> Guanine + deoxyribose-1-phosphate  (cytosol)

23. Deoxyinosine:orthophosphate ribosyltransferase, EC 2.4.2.1, 2.4.2.4
   Phosphate + H+ + Deoxyinosine <-> HYXN + deoxyribose-1-phosphate  (cytosol)

24. IMP:pyrophosphate phosphoribosyltransferase, EC 2.4.2.8
   PRPP + HYXN -> PPi + IMP  (cytosol)

25. Inosine 5'-monophosphate phosphohydrolase, EC 3.1.3.5, 3.1.3.5
   H2O + IMP -> Phosphate + H+ + Inosine  (cytosol)

26. inosine:orthophosphate ribosyltransferase, EC 2.4.2.1, 2.4.2.15
   Phosphate + H+ + Inosine <-> HYXN + Ribose 1-phosphate  (cytosol)

27. IMP 1,2-hydrolase (decyclizing), EC 3.5.4.10
   H2O + IMP <-> FAICAR  (cytosol)

28. IMP:L-aspartate ligase (GDP-forming), EC 6.3.4.4
   GTP + L-Aspartate + IMP <-> Phosphate + GDP + 2 H+ + Adenylosuccinate  (cytosol)

29. N6-(1,2-Dicarboxyethyl)AMP AMP-lyase, EC 4.3.2.2
   Adenylosuccinate <-> AMP + Fumarate  (cytosol)

30. 1-(5'-Phosphoribosyl)-5-amino-4-(N-succinocarboxamide)-imidazole, EC 4.3.2.2
   SAICAR <-> Fumarate + AICAR  (cytosol)

31. 10-Formyltetrahydrofolate:5'-phosphoribosyl-5-amino-4-, EC 2.1.2.3
   10-Formyltetrahydrofolate + AICAR -> Tetrahydrofolate + FAICAR  (cytosol)

32. Xanthosine-5'-phosphate:L-glutamine amido-ligase (AMP-forming), EC 6.3.5.2
   H2O + ATP + L-Glutamine + XMP -> PPi + AMP + L-Glutamate + H+ + GMP  (cytosol)

33. Xanthosine 5'-phosphate phosphohydrolase, EC 3.1.3.5, 3.1.3.5
   H2O + XMP -> Phosphate + H+ + Xanthosine  (cytosol)

34. Adenosine 5'-monophosphate phosphohydrolase, EC 3.1.3.5, 3.1.3.5
   H2O + AMP -> Phosphate + H+ + Adenosine  (cytosol)

35. Adenosine aminohydrolase, EC 3.5.4.4
   H2O + H+ + Adenosine -> NH3 + Inosine  (cytosol)

36. Guanosine 5'-triphosphate pyrophosphohydrolase, EC 3.6.1.8, 3.6.1.19
   H2O + GTP -> PPi + GMP  (cytosol)

37. ATP:GTP 3'-pyrophosphotransferase, EC 2.7.6.5
   ATP + GTP -> AMP + Guanosine 5'-triphosphate,3'-diphosphate  (cytosol)

38. GTP:pyruvate O2-phosphotransferase, EC 2.7.1.40
   GDP + Phosphoenolpyruvate -> Pyruvate + GTP  (cytosol)

39. GTP pyrophosphate-lyase (cyclizing), EC 4.6.1.1, 4.6.1.2
   GTP -> PPi + cGMP  (cytosol)

40. Inosine 5'-triphosphate pyrophosphohydrolase, EC 3.6.1.8, 3.6.1.19
   H2O + ITP -> PPi + IMP  (cytosol)

41. ADPribose ribophosphohydrolase, EC 3.6.1.13
   H2O + ADPribose -> AMP + ribose-5-phosphate  (cytosol)

42. 5-Phosphoribosylamine:pyrophosphate phosphoribosyltransferase, EC 2.4.2.14
   H2O + L-Glutamine + PRPP -> PPi + L-Glutamate + 5-Phosphoribosylamine  (cytosol)

43. 5-Phospho-D-ribosylamine:glycine ligase (ADP-forming), EC 6.3.4.13
   ATP + Glycine + 5-Phosphoribosylamine -> ADP + Phosphate + H+ + GAR  (cytosol)

44. 10-Formyltetrahydrofolate:5'-phosphoribosylglycinamide, EC 2.1.2.2
   10-Formyltetrahydrofolate + GAR -> H+ + Tetrahydrofolate + N-Formyl-GAR  (cytosol)

45. 5'-Phosphoribosylformylglycinamide:L-glutamine amido-ligase, EC 6.3.5.3
   H2O + ATP + L-Glutamine + N-Formyl-GAR -> ADP + Phosphate + L-Glutamate + H+ + 5'-Phosphoribosylformylglycinamidine  (cytosol)

46. 2-(Formamido)-N1-(5-phosphoribosyl)acetamidine cyclo-ligase, EC 6.3.3.1
   ATP + 5'-Phosphoribosylformylglycinamidine <-> ADP + Phosphate + H+ + AIR  (cytosol)

47. allantoate amidinohydrolase (decarboxylating), EC 3.5.3.9
   H2O + 2 H+ + Allantoate -> CO2 + NH3 + Ureidoglycine  (cytosol)

48. Deoxyadenosine aminohydrolase, EC 3.5.4.4
   H2O + H+ + Deoxyadenosine -> NH3 + Deoxyinosine  (cytosol)

49. XTP pyrophosphohydrolase, EC 3.6.1.19
   H2O + XTP -> PPi + XMP  (cytosol)

50. 2'-Deoxyinosine-5'-triphosphate pyrophosphohydrolase, EC 3.6.1.19
   H2O + dITP -> PPi + dIMP  (cytosol)

51. 2',3'-Cyclic AMP 3'-nucleotidohydrolase, EC 3.1.4.16
   H2O + 2',3'-Cyclic AMP -> 3'-AMP  (cytosol)

52. 3'-Adenosine monophosphate phosphohydrolase, EC 3.1.3.6
   H2O + 3'-AMP -> Phosphate + H+ + Adenosine  (cytosol)

53. (S)(+)-Allantoin racemase, EC 5.1.99.3
   Allantoin <-> (R)-Allantoin  (cytosol)

54. 1-(5'-Phosphoribosyl)-5-amino-4-imidazolecarboxamide:pyrophosphate, EC 2.4.2.7
   PRPP + 5-Amino-4-imidazolecarboxyamide -> PPi + AICAR  (cytosol)

55. 1-(5-Phosphoribosyl)-5-amino-4-carboxyimidazole:L-aspartate ligase, EC 6.3.2.6
   ATP + L-Aspartate + 5'-Phosphoribosyl-4-carboxy-5-aminoimidazole -> ADP + Phosphate + 2 H+ + SAICAR  (cytosol)

56. 2',3'-Cyclic GMP 3'-nucleotidohydrolase, EC 3.1.4.16
   H2O + 2',3'-Cyclic GMP -> Gp  (cytosol)

57. Guanosine 3'-phosphate phosphohydrolase, EC 3.1.3.6
   H2O + Gp -> Phosphate + H+ + Guanosine  (cytosol)

58. 5-carboxyamino-1-(5-phospho-D-ribosyl)imidazole carboxymutase, EC 5.4.99.18
   5'-Phosphoribosyl-4-carboxy-5-aminoimidazole -> H+ + 5-phosphoribosyl-5-carboxyaminoimidazole  (cytosol)

59. Ribonucleotide reductase: GTP, EC 1.17.4.2
   GTP + trdrd -> H2O + dGTP + trdox  (cytosol)

60. 2'-Deoxyguanosine 5'-triphosphate pyrophosphohydrolase, EC 3.6.1.19
   H2O + dGTP -> PPi + dGMP  (cytosol)

61. 2'-Deoxyguanosine 5'-monophosphate phosphohydrolase, EC 3.1.3.5, 3.1.3.5
   H2O + dGMP -> Phosphate + H+ + Deoxyguanosine  (cytosol)

62. dGTP triphosphohydrolase, EC 3.1.5.1
   H+ + Deoxyguanosine + Triphosphate -> H2O + dGTP  (cytosol)

63. ATP:(d)GMP phosphotransferase, EC 2.7.4.12, 2.7.4.8
   ATP + dGMP <-> ADP + dGDP  (cytosol)

64. dATP:pyruvate O2-phosphotransferase, EC 2.7.1.40
   Phosphoenolpyruvate + dGDP -> Pyruvate + dGTP  (cytosol)

Subsystem: Purine metabolism